One subsystem of eco_cell (igem2016-uoft-drylab/gol_FBA), a genome-scale metabolic model of Escherichia coli str. K-12 substr. MG1655: 10 reactions and 39 genes.

1. acetate kinase, EC 2.7.2.1
   Acetate + ATP ⇌ ADP + Acetyl phosphate  (cytoplasm)
   Genes: tdcD [b3115] or ackA [b2296] or purT [b1849]

2. phosphotransacetylase, EC 2.3.1.8
   Acetyl-CoA + Phosphate ⇌ Coenzyme A + Acetyl phosphate  (cytoplasm)
   Genes: pta [b2297] or eutD [b2458]

3. acetyl-CoA synthetase, EC 6.2.1.1
   Acetate + Coenzyme A + ATP → AMP + Diphosphate + Acetyl-CoA  (cytoplasm)
   Genes: acs [b4069]

4. acetaldehyde dehydrogenase (acetylating), EC 1.2.1.10
   Nicotinamide adenine dinucleotide + Coenzyme A + Acetaldehyde ⇌ H+ + Nicotinamide adenine dinucleotide - reduced + Acetyl-CoA  (cytoplasm)
   Genes: mhpF [b0351] or adhE [b1241]

5. pyruvate synthase, EC 1.2.7.1
   Pyruvate + 2 flavodoxin semi oxidized + Coenzyme A ⇌ H+ + 2 Flavodoxin reduced + CO2 + Acetyl-CoA  (cytoplasm)
   Genes: (fldA [b0684] and ydbK [b1378]) or (fldB [b2895] and ydbK [b1378])

6. alcohol dehydrogenase (ethanol), EC 1.1.1.1
   Ethanol + Nicotinamide adenine dinucleotide ⇌ Nicotinamide adenine dinucleotide - reduced + H+ + Acetaldehyde  (cytoplasm)
   Genes: adhP [b1478] or adhE [b1241] or frmA [b0356]

7. D-lactate dehydrogenase, EC 1.1.1.28
   D-Lactate + Nicotinamide adenine dinucleotide ⇌ Nicotinamide adenine dinucleotide - reduced + Pyruvate + H+  (cytoplasm)
   Genes: dld [b2133] or ldhA [b1380]

8. pyruvate formate lyase, EC 2.3.1.54
   Coenzyme A + Pyruvate → Acetyl-CoA + Formate  (cytoplasm)
   Genes: (pflA [b0902] and pflB [b0903]) or (pflA [b0902] and tdcE [b3114]) or (pflD [b3951] and pflC [b3952]) or ((pflA [b0902] and pflB [b0903]) and grcA [b2579])

9. Formate-hydrogen lyase
   H+ + Formate → H2 + CO2  (cytoplasm)
   Genes: (fdhF [b4079] and (hyfA [b2481] and hyfB [b2482] and hyfC [b2483] and hyfD [b2484] and hyfE [b2485] and hyfF [b2486] and hyfG [b2487] and hyfH [b2488] and hyfI [b2489] and hyfJ [b2490])) or (fdhF [b4079] and (hycG [b2719] and hycF [b2720] and hycE [b2721] and hycD [b2722] and hycC [b2723] and hycB [b2724])) Closed in the default model.

10. oxaloacetate decarboxylase, EC 4.1.1.3
   H+ + Oxaloacetate → CO2 + Pyruvate  (cytoplasm)
   Genes: eda [b1850]

Genes: mhpF, adhE, tdcD, ackA, purT, acs, adhP, frmA, fdhF, hyfA, hyfB, hyfC, hyfD, hyfE, hyfF, hyfG, hyfH, hyfI, hyfJ, hycG, hycF, hycE, hycD, hycC, hycB, dld, ldhA, eda, pflA, pflB, tdcE, pflD, pflC, grcA, fldA, ydbK, fldB, pta, eutD

Subsystem: Pyruvate Metabolism